One subsystem of AGORA 1.03 Enterobacter aerogenes KCTC 2190, a genome-scale metabolic model of Enterobacter aerogenes KCTC 2190: 4 reactions and 10 genes.

- 4-Aminobutanal + H2O + NAD+ => 4-Aminobutanoate + 2 H+ + NADH in the cytosol. Aminobutyraldehyde Dehydrogenase (EC 1.2.1.-, 1.2.1.19, 1.2.1.3), encoded by (g.55.peg.4622 or g.55.peg.2662 or g.55.peg.4000 or g.55.peg.1782 or g.55.peg.4367 or g.55.peg.1647) or (g.55.peg.3868 or g.55.peg.3588) or g.55.peg.310.
- 4-Aminobutanal + H2O + NADP+ <=> 4-Aminobutanoate + 2 H+ + NADPH in the cytosol. 4-Aminobutyraldehyde:nad[c]+ oxidoreductase, encoded by g.55.peg.1647 or g.55.peg.4367 or g.55.peg.1782 or g.55.peg.4000 or g.55.peg.4622 or g.55.peg.2662.
- L-aspartate(1-) + H+ => beta-alanine + CO2 in the cytosol. Aspartate 1-Decarboxylase (EC 4.1.1.11, 4.1.1.15), encoded by 1028307.3.peg.2292.
- beta-Aminopropion aldehyde + H2O + NAD+ => beta-alanine + 2 H+ + NADH in the cytosol. Beta-Aminopropion Aldehyde:NAD+ Oxidoreductase, encoded by g.55.peg.1647 or g.55.peg.4367 or g.55.peg.1782 or g.55.peg.4622 or g.55.peg.2662 or g.55.peg.4000.

Subsystem: beta-Alanine metabolism